One subsystem of EMBL GEMs Pseudomonas fluorescens F113, a genome-scale metabolic model of Pseudomonas fluorescens F113: 127 reactions and 29 genes.
The model file names no subsystems; reactions are grouped by the subsystem or pathway that their identifiers have in BiGG, VMH, KEGG or MetaCyc, so a group may be only a fragment of its pathway.

1. 2-acyl-glycerophospho-ethanolamine acyltransferase (n-C14:1)
   2-Acyl-sn-glycero-3-phosphoethanolamine (n-C14:1) + ATP + Tetradecenoate (n-C14:1) → AMP + Phosphatidylethanolamine (ditetradec-7-enoyl, n-C14:1) + Diphosphate  (cytosol)
   Genes: WP_014338523.1 or WP_014339709.1

2. Acyl-(acyl carrier protein):phosphate acyltransferase (C12:0)
   Dodecanoyl-ACP (n-C12:0ACP) + H+ + Phosphate → Acyl carrier protein + Dodecanoly-phosphate (n-C12:0)  (cytosol)
   Genes: acpP and WP_080570001.1

3. Acyl-phosphate:glycerol-3-phosphate acyltransferase (C12:0)
   Dodecanoly-phosphate (n-C12:0) + Glycerol 3-phosphate → 1-dodecanoyl-sn-glycerol 3-phosphate + H+ + Phosphate  (cytosol)
   Genes: WP_014340522.1

4. 1-tetradecanoyl-sn-glycerol 3-phosphate O-acyltransferase (n-C12:0), EC 2.3.1.51
   1-dodecanoyl-sn-glycerol 3-phosphate + Dodecanoyl-ACP (n-C12:0ACP) → Acyl carrier protein + 1,2-didodecanoyl-sn-glycerol 3-phosphate  (cytosol)
   Genes: WP_014335793.1 or WP_014336979.1 or WP_014339459.1 or WP_014340421.1

5. CDP-diacylglycerol synthetase (n-C12:0), EC 2.7.7.41
   CTP + H+ + 1,2-didodecanoyl-sn-glycerol 3-phosphate → CDP-1,2-didodecanoylglycerol + Diphosphate  (cytosol)
   Genes: HU749_RS26460 or WP_014336793.1

6. Phosphatidylglycerol synthase (n-C12:0), EC 2.7.8.5
   CDP-1,2-didodecanoylglycerol + Glycerol 3-phosphate → CMP + H+ + Phosphatidylglycerophosphate (didodecanoyl, n-C12:0)  (cytosol)
   Genes: pgsA

7. Phosphatidylglycerol phosphate phosphatase (n-C14:0), EC 3.1.3.27
   H2O + Phosphatidylglycerophosphate (didodecanoyl, n-C12:0) → Phosphatidylglycerol (didodecanoyl, n-C12:0) + Phosphate  (cytosol)
   Genes: HU749_RS26575

8. Phosphatidylserine syntase (n-C12:0), EC 2.7.8.8
   CDP-1,2-didodecanoylglycerol + L-Serine → CMP + H+ + Phosphatidylserine (didodecanoyl, n-C12:0)  (cytosol)
   Genes: WP_014338296.1 or pssA

9. Phosphatidylserine decarboxylase (n-C12:0), EC 4.1.1.65
   H+ + Phosphatidylserine (didodecanoyl, n-C12:0) → CO2 + Phosphatidylethanolamine (didodecanoyl, n-C12:0)  (cytosol)
   Genes: asd

10. Phosphatidate phosphatase (n-C12:0)
   H2O + 1,2-didodecanoyl-sn-glycerol 3-phosphate → 1,2-Diacyl-sn-glycerol (didodecanoyl, n-C12:0) + Phosphate  (cytosol)

11. Diacylglycerol kinase (n-C12:0)
   1,2-Diacyl-sn-glycerol (didodecanoyl, n-C12:0) + ATP → ADP + H+ + 1,2-didodecanoyl-sn-glycerol 3-phosphate  (cytosol)
   Genes: WP_014336841.1 or WP_014337301.1

12. Acyl-(acyl carrier protein):phosphate acyltransferase (C14:0)
   H+ + Myristoyl-ACP (n-C14:0ACP) + Phosphate → Acyl carrier protein + Tetradecanoyl-phosphate (n-C14:0)  (cytosol)
   Genes: acpP and WP_080570001.1

13. Acyl-phosphate:glycerol-3-phosphate acyltransferase (C14:0)
   Glycerol 3-phosphate + Tetradecanoyl-phosphate (n-C14:0) → 1-tetradecanoyl-sn-glycerol 3-phosphate + H+ + Phosphate  (cytosol)
   Genes: WP_014340522.1

14. 1-tetradecanoyl-sn-glycerol 3-phosphate O-acyltransferase (n-C14:0), EC 2.3.1.51
   1-tetradecanoyl-sn-glycerol 3-phosphate + Myristoyl-ACP (n-C14:0ACP) → Acyl carrier protein + 1,2-ditetradecanoyl-sn-glycerol 3-phosphate  (cytosol)
   Genes: WP_014335793.1 or WP_014336979.1 or WP_014340421.1

15. CDP-diacylglycerol synthetase (n-C14:0), EC 2.7.7.41
   CTP + H+ + 1,2-ditetradecanoyl-sn-glycerol 3-phosphate → CDP-1,2-ditetradecanoylglycerol + Diphosphate  (cytosol)
   Genes: HU749_RS26460

16. Phosphatidylglycerol synthase (n-C14:0)
   CDP-1,2-ditetradecanoylglycerol + Glycerol 3-phosphate → CMP + H+ + Phosphatidylglycerophosphate (ditetradecanoyl, n-C14:0)  (cytosol)

17. Phosphatidylglycerol phosphate phosphatase (n-C14:0)
   H2O + Phosphatidylglycerophosphate (ditetradecanoyl, n-C14:0) → Phosphatidylglycerol (ditetradecanoyl, n-C14:0) + Phosphate  (cytosol)

18. Phosphatidylserine syntase (n-C14:0)
   CDP-1,2-ditetradecanoylglycerol + L-Serine → CMP + H+ + Phosphatidylserine (ditetradecanoyl, n-C14:0)  (cytosol)
   Genes: WP_014338296.1

19. Phosphatidylserine decarboxylase (n-C14:0)
   H+ + Phosphatidylserine (ditetradecanoyl, n-C14:0) → CO2 + Phosphatidylethanolamine (ditetradecanoyl, n-C14:0)  (cytosol)

20. Phosphatidate phosphatase (n-C14:0)
   H2O + 1,2-ditetradecanoyl-sn-glycerol 3-phosphate → 1,2-Diacyl-sn-glycerol (ditetradecanoyl, n-C14:0) + Phosphate  (cytosol)

21. Diacylglycerol kinase (n-C14:0)
   1,2-Diacyl-sn-glycerol (ditetradecanoyl, n-C14:0) + ATP → ADP + H+ + 1,2-ditetradecanoyl-sn-glycerol 3-phosphate  (cytosol)
   Genes: WP_014336841.1 or WP_014337301.1

22. Acyl-(acyl carrier protein):phosphate acyltransferase (C14:1)
   H+ + Phosphate + Cis-tetradec-7-enoyl-[acyl-carrier protein] (n-C14:1) → Acyl carrier protein + Tetradecanoyl-phosphate (n-C14:1)  (cytosol)
   Genes: acpP and WP_080570001.1

23. Acyl-phosphate:glycerol-3-phosphate acyltransferase (C14:1)
   Glycerol 3-phosphate + Tetradecanoyl-phosphate (n-C14:1) → 1-tetradec-7-enoyl-sn-glycerol 3-phosphate + H+ + Phosphate  (cytosol)
   Genes: WP_014340522.1

24. 1-tetradec-7-enoyl-sn-glycerol 3-phosphate O-acyltransferase (n-C14:1), EC 2.3.1.51
   1-tetradec-7-enoyl-sn-glycerol 3-phosphate + Cis-tetradec-7-enoyl-[acyl-carrier protein] (n-C14:1) → Acyl carrier protein + 1,2-ditetradec-7-enoyl-sn-glycerol 3-phosphate  (cytosol)
   Genes: WP_014335793.1 or WP_014340421.1

25. CDP-diacylglycerol synthetase (n-C14:1), EC 2.7.7.41
   CTP + H+ + 1,2-ditetradec-7-enoyl-sn-glycerol 3-phosphate → CDP-1,2-ditetradec-7-enoylglycerol + Diphosphate  (cytosol)
   Genes: HU749_RS26460

26. Phosphatidylglycerol synthase (n-C14:1)
   CDP-1,2-ditetradec-7-enoylglycerol + Glycerol 3-phosphate → CMP + H+ + Phosphatidylglycerophosphate (ditetradec-7-enoyl, n-C14:1)  (cytosol)

27. Phosphatidylglycerol phosphate phosphatase (n-C14:1)
   H2O + Phosphatidylglycerophosphate (ditetradec-7-enoyl, n-C14:1) → Phosphatidylglycerol (ditetradec-7-enoyl, n-C14:1) + Phosphate  (cytosol)

28. Phosphatidylserine syntase (n-C14:1)
   CDP-1,2-ditetradec-7-enoylglycerol + L-Serine → CMP + H+ + Phosphatidylserine (ditetradec-7-enoyl, n-C14:1)  (cytosol)
   Genes: WP_014338296.1

29. Phosphatidylserine decarboxylase (n-C14:1)
   H+ + Phosphatidylserine (ditetradec-7-enoyl, n-C14:1) → CO2 + Phosphatidylethanolamine (ditetradec-7-enoyl, n-C14:1)  (cytosol)

30. Phosphatidate phosphatase (n-C14:1)
   H2O + 1,2-ditetradec-7-enoyl-sn-glycerol 3-phosphate → 1,2-Diacyl-sn-glycerol (ditetradec-7-enoyl, n-C14:1) + Phosphate  (cytosol)

31. Diacylglycerol kinase (n-C14:1)
   1,2-Diacyl-sn-glycerol (ditetradec-7-enoyl, n-C14:1) + ATP → ADP + H+ + 1,2-ditetradec-7-enoyl-sn-glycerol 3-phosphate  (cytosol)
   Genes: WP_014336841.1 or WP_014337301.1

32. Acyl-(acyl carrier protein):phosphate acyltransferase (C16:0)
   H+ + Palmitoyl-ACP (n-C16:0ACP) + Phosphate → Acyl carrier protein + Hexadecanoyl-phosphate (n-C16:0)  (cytosol)
   Genes: acpP and WP_080570001.1

33. Acyl-phosphate:glycerol-3-phosphate acyltransferase (C16:0)
   Glycerol 3-phosphate + Hexadecanoyl-phosphate (n-C16:0) → 1-hexadecanoyl-sn-glycerol 3-phosphate + H+ + Phosphate  (cytosol)
   Genes: WP_014340522.1

34. 1-hexadecanoyl-sn-glycerol 3-phosphate O-acyltransferase (n-C16:0), EC 2.3.1.51
   1-hexadecanoyl-sn-glycerol 3-phosphate + Palmitoyl-ACP (n-C16:0ACP) → Acyl carrier protein + 1,2-dihexadecanoyl-sn-glycerol 3-phosphate  (cytosol)
   Genes: WP_014335793.1 or WP_014336979.1 or WP_014339459.1 or WP_014340421.1

35. CDP-diacylglycerol synthetase (n-C16:0), EC 2.7.7.41
   CTP + H+ + 1,2-dihexadecanoyl-sn-glycerol 3-phosphate → CDP-1,2-dihexadecanoylglycerol + Diphosphate  (cytosol)
   Genes: HU749_RS26460 or WP_014336793.1

36. Phosphatidylglycerol synthase (n-C16:0), EC 2.7.8.5
   CDP-1,2-dihexadecanoylglycerol + Glycerol 3-phosphate → CMP + H+ + Phosphatidylglycerophosphate (dihexadecanoyl, n-C16:0)  (cytosol)
   Genes: pgsA

37. Phosphatidylglycerol phosphate phosphatase (n-C16:0), EC 3.1.3.27
   H2O + Phosphatidylglycerophosphate (dihexadecanoyl, n-C16:0) → Phosphatidylglycerol (dihexadecanoyl, n-C16:0) + Phosphate  (cytosol)
   Genes: HU749_RS26575

38. Phosphatidylserine syntase (n-C16:0), EC 2.7.8.8
   CDP-1,2-dihexadecanoylglycerol + L-Serine → CMP + H+ + Phosphatidylserine (dihexadecanoyl, n-C16:0)  (cytosol)
   Genes: WP_014338296.1 or pssA

39. Phosphatidylserine decarboxylase (n-C16:0), EC 4.1.1.65
   H+ + Phosphatidylserine (dihexadecanoyl, n-C16:0) → CO2 + Phosphatidylethanolamine (dihexadecanoyl, n-C16:0)  (cytosol)
   Genes: asd

40. Phosphatidate phosphatase (n-C16:0), EC 3.1.3.4
   H2O + 1,2-dihexadecanoyl-sn-glycerol 3-phosphate → 1,2-Diacyl-sn-glycerol (dihexadecanoyl, n-C16:0) + Phosphate  (cytosol)

41. Diacylglycerol kinase (n-C16:0), EC 2.7.1.107
   1,2-Diacyl-sn-glycerol (dihexadecanoyl, n-C16:0) + ATP → ADP + H+ + 1,2-dihexadecanoyl-sn-glycerol 3-phosphate  (cytosol)
   Genes: WP_014336841.1 or WP_014337301.1

42. Acyl-(acyl carrier protein):phosphate acyltransferase (C16:1)
   H+ + Cis-hexadec-9-enoyl-[acyl-carrier protein] (n-C16:1) + Phosphate → Acyl carrier protein + Hexadecanoyl-phosphate (n-C16:1)  (cytosol)
   Genes: acpP and WP_080570001.1

43. Acyl-phosphate:glycerol-3-phosphate acyltransferase (C16:1)
   Glycerol 3-phosphate + Hexadecanoyl-phosphate (n-C16:1) → 1-hexadec-9-enoyl-sn-glycerol 3-phosphate + H+ + Phosphate  (cytosol)
   Genes: WP_014340522.1

44. 1-hexadec-7-enoyl-sn-glycerol 3-phosphate O-acyltransferase (n-C16:1), EC 2.3.1.51
   1-hexadec-9-enoyl-sn-glycerol 3-phosphate + Cis-hexadec-9-enoyl-[acyl-carrier protein] (n-C16:1) → Acyl carrier protein + 1,2-dihexadec-9-enoyl-sn-glycerol 3-phosphate  (cytosol)
   Genes: WP_014335793.1 or WP_014336979.1 or WP_014339459.1 or WP_014340421.1

45. CDP-diacylglycerol synthetase (n-C16:1), EC 2.7.7.41
   CTP + H+ + 1,2-dihexadec-9-enoyl-sn-glycerol 3-phosphate → CDP-1,2-dihexadec-9-enoylglycerol + Diphosphate  (cytosol)
   Genes: HU749_RS26460 or WP_014336793.1

46. Phosphatidylglycerol synthase (n-C16:1), EC 2.7.8.5
   CDP-1,2-dihexadec-9-enoylglycerol + Glycerol 3-phosphate → CMP + H+ + Phosphatidylglycerophosphate (dihexadec-9-enoyl, n-C16:1)  (cytosol)
   Genes: pgsA

47. Phosphatidylglycerol phosphate phosphatase (n-C16:1), EC 3.1.3.27
   H2O + Phosphatidylglycerophosphate (dihexadec-9-enoyl, n-C16:1) → Phosphatidylglycerol (dihexadec-9-enoyl, n-C16:1) + Phosphate  (cytosol)
   Genes: HU749_RS26575

48. Phosphatidylserine syntase (n-C16:1), EC 2.7.8.8
   CDP-1,2-dihexadec-9-enoylglycerol + L-Serine → CMP + H+ + Phosphatidylserine (dihexadec-9-enoyl, n-C16:1)  (cytosol)
   Genes: WP_014338296.1 or pssA

49. Phosphatidylserine decarboxylase (n-C16:1), EC 4.1.1.65
   H+ + Phosphatidylserine (dihexadec-9-enoyl, n-C16:1) → CO2 + Phosphatidylethanolamine (dihexadec-9enoyl, n-C16:1)  (cytosol)
   Genes: asd

50. Acyl-(acyl carrier protein):phosphate acyltransferase (C18:0)
   H+ + Octadecanoyl-ACP (n-C18:0ACP) + Phosphate → Acyl carrier protein + Octadecanoyl-phosphate (n-C18:0)  (cytosol)
   Genes: acpP and WP_080570001.1

51. Acyl-phosphate:glycerol-3-phosphate acyltransferase (C18:0)
   Glycerol 3-phosphate + Octadecanoyl-phosphate (n-C18:0) → 1-octadecanoyl-sn-glycerol 3-phosphate + H+ + Phosphate  (cytosol)
   Genes: WP_014340522.1

52. 1-octadecanoyl-sn-glycerol 3-phosphate O-acyltransferase (n-C18:0), EC 2.3.1.51
   1-octadecanoyl-sn-glycerol 3-phosphate + Octadecanoyl-ACP (n-C18:0ACP) → Acyl carrier protein + 1,2-dioctadecanoyl-sn-glycerol 3-phosphate  (cytosol)
   Genes: WP_014335793.1 or WP_014336979.1 or WP_014339459.1 or WP_014340421.1

53. CDP-diacylglycerol synthetase (n-C18:0), EC 2.7.7.41
   CTP + H+ + 1,2-dioctadecanoyl-sn-glycerol 3-phosphate → CDP-1,2-dioctadecanoylglycerol + Diphosphate  (cytosol)
   Genes: HU749_RS26460 or WP_014336793.1

54. Phosphatidylglycerol synthase (n-C18:0), EC 2.7.8.5
   CDP-1,2-dioctadecanoylglycerol + Glycerol 3-phosphate → CMP + H+ + Phosphatidylglycerophosphate (dioctadecanoyl, n-C18:0)  (cytosol)
   Genes: pgsA

55. Phosphatidylglycerol phosphate phosphatase (n-C18:0), EC 3.1.3.27
   H2O + Phosphatidylglycerophosphate (dioctadecanoyl, n-C18:0) → Phosphatidylglycerol (dioctadecanoyl, n-C18:0) + Phosphate  (cytosol)
   Genes: HU749_RS26575

56. Phosphatidylserine syntase (n-C18:0), EC 2.7.8.8
   CDP-1,2-dioctadecanoylglycerol + L-Serine → CMP + H+ + Phosphatidylserine (dioctadecanoyl, n-C18:0)  (cytosol)
   Genes: WP_014338296.1 or pssA

57. Phosphatidylserine decarboxylase (n-C18:0), EC 4.1.1.65
   H+ + Phosphatidylserine (dioctadecanoyl, n-C18:0) → CO2 + Phosphatidylethanolamine (dioctadecanoyl, n-C18:0)  (cytosol)
   Genes: asd

58. Phosphatidate phosphatase (n-C18:0)
   H2O + 1,2-dioctadecanoyl-sn-glycerol 3-phosphate → 1,2-Diacyl-sn-glycerol (dioctadecanoyl, n-C18:0) + Phosphate  (cytosol)

59. Diacylglycerol kinase (n-C18:0)
   1,2-Diacyl-sn-glycerol (dioctadecanoyl, n-C18:0) + ATP → ADP + H+ + 1,2-dioctadecanoyl-sn-glycerol 3-phosphate  (cytosol)
   Genes: WP_014336841.1 or WP_014337301.1

60. Acyl-(acyl carrier protein):phosphate acyltransferase (C18:1)
   H+ + Cis-octadec-11-enoyl-[acyl-carrier protein] (n-C18:1) + Phosphate → Acyl carrier protein + Octadecanoyl-phosphate (n-C18:1)  (cytosol)
   Genes: acpP and WP_080570001.1

61. Acyl-phosphate:glycerol-3-phosphate acyltransferase (C18:1)
   Glycerol 3-phosphate + Octadecanoyl-phosphate (n-C18:1) → 1-octadec-11-enoyl-sn-glycerol 3-phosphate + H+ + Phosphate  (cytosol)
   Genes: WP_014340522.1

62. 1-octadec-7-enoyl-sn-glycerol 3-phosphate O-acyltransferase (n-C18:1), EC 2.3.1.51
   1-octadec-11-enoyl-sn-glycerol 3-phosphate + Cis-octadec-11-enoyl-[acyl-carrier protein] (n-C18:1) → Acyl carrier protein + 1,2-dioctadec-11-enoyl-sn-glycerol 3-phosphate  (cytosol)
   Genes: WP_014335793.1 or WP_014336979.1 or WP_014339459.1 or WP_014340421.1

63. CDP-diacylglycerol synthetase (n-C18:1), EC 2.7.7.41
   CTP + H+ + 1,2-dioctadec-11-enoyl-sn-glycerol 3-phosphate → CDP-1,2-dioctadec-11-enoylglycerol + Diphosphate  (cytosol)
   Genes: HU749_RS26460 or WP_014336793.1

64. Phosphatidylglycerol synthase (n-C18:1), EC 2.7.8.5
   CDP-1,2-dioctadec-11-enoylglycerol + Glycerol 3-phosphate → CMP + H+ + Phosphatidylglycerophosphate (dioctadec-11-enoyl, n-C18:1)  (cytosol)
   Genes: pgsA

65. Phosphatidylglycerol phosphate phosphatase (n-C18:1), EC 3.1.3.27
   H2O + Phosphatidylglycerophosphate (dioctadec-11-enoyl, n-C18:1) → Phosphatidylglycerol (dioctadec-11-enoyl, n-C18:1) + Phosphate  (cytosol)
   Genes: HU749_RS26575

66. Phosphatidylserine syntase (n-C18:1), EC 2.7.8.8
   CDP-1,2-dioctadec-11-enoylglycerol + L-Serine → CMP + H+ + Phosphatidylserine (dioctadec-11-enoyl, n-C18:1)  (cytosol)
   Genes: WP_014338296.1 or pssA

67. Phosphatidylserine decarboxylase (n-C18:1), EC 4.1.1.65
   H+ + Phosphatidylserine (dioctadec-11-enoyl, n-C18:1) → CO2 + Phosphatidylethanolamine (dioctadec-11-enoyl, n-C18:1)  (cytosol)
   Genes: asd

68. Diacylglycerol kinase (n-C16:1)
   1,2-Diacyl-sn-glycerol (dihexadec-9-enoyl, n-C16:1) + ATP → ADP + H+ + 1,2-dihexadec-9-enoyl-sn-glycerol 3-phosphate  (cytosol)
   Genes: WP_014336841.1 or WP_014337301.1

69. Diacylglycerol kinase (n-C18:1)
   1,2-Diacyl-sn-glycerol (dioctadec-11-enoyl, n-C18:1) + ATP → ADP + H+ + 1,2-dioctadec-11-enoyl-sn-glycerol 3-phosphate  (cytosol)
   Genes: WP_014336841.1 or WP_014337301.1

70. Glycerophosphodiester phosphodiesterase (Glycerophosphoglycerol), EC 3.1.4.46
   Glycerophosphoglycerol + H2O → Glycerol + Glycerol 3-phosphate + H+  (cytosol)
   Genes: HU749_RS10600 or WP_014339830.1

71. Glycerol-3-phosphate acyltransferase (C12:0), EC 2.3.1.15
   Dodecanoyl-ACP (n-C12:0ACP) + Glycerol 3-phosphate → 1-dodecanoyl-sn-glycerol 3-phosphate + Acyl carrier protein  (cytosol)
   Genes: WP_014336777.1

72. Glycerol-3-phosphate acyltransferase (C16:0), EC 2.3.1.15
   Glycerol 3-phosphate + Palmitoyl-ACP (n-C16:0ACP) → 1-hexadecanoyl-sn-glycerol 3-phosphate + Acyl carrier protein  (cytosol)
   Genes: WP_014336777.1

73. Glycerol-3-phosphate acyltransferase (C16:1), EC 2.3.1.15
   Glycerol 3-phosphate + Cis-hexadec-9-enoyl-[acyl-carrier protein] (n-C16:1) → 1-hexadec-9-enoyl-sn-glycerol 3-phosphate + Acyl carrier protein  (cytosol)
   Genes: WP_014336777.1

74. Glycerol-3-phosphate acyltransferase (C18:0), EC 2.3.1.15
   Glycerol 3-phosphate + Octadecanoyl-ACP (n-C18:0ACP) → 1-octadecanoyl-sn-glycerol 3-phosphate + Acyl carrier protein  (cytosol)
   Genes: WP_014336777.1

75. Glycerol-3-phosphate acyltransferase (C18:1), EC 2.3.1.15
   Glycerol 3-phosphate + Cis-octadec-11-enoyl-[acyl-carrier protein] (n-C18:1) → 1-octadec-11-enoyl-sn-glycerol 3-phosphate + Acyl carrier protein  (cytosol)
   Genes: WP_014336777.1

76. Glycerol-3-phosphate dehydrogenase (NAD), EC 1.1.1.94
   Glycerol 3-phosphate + NAD+ ⇌ Dihydroxyacetone phosphate + H+ + NADH  (cytosol)
   Genes: WP_014337666.1 or WP_014340124.1

77. Lysophospholipase L2 (2-acylglycerophosphoethanolamine, n-C16:0), EC 3.1.1.5
   2-Acyl-sn-glycero-3-phosphoethanolamine (n-C16:0) + H2O → Sn-Glycero-3-phosphoethanolamine + H+ + Hexadecanoate (n-C16:0)  (cytosol)
   Genes: HU749_RS07715

78. Glycerophosphodiester phosphodiesterase (Glycerophosphoethanolamine), EC 3.1.4.46
   Sn-Glycero-3-phosphoethanolamine + H2O → Ethanolamine + Glycerol 3-phosphate + H+  (cytosol)
   Genes: HU749_RS10600 or WP_014339830.1

79. 2-acyl-glycerophospho-ethanolamine acyltransferase (n-C16:0), EC 2.3.1.40
   2-Acyl-sn-glycero-3-phosphoethanolamine (n-C16:0) + ATP + Hexadecanoate (n-C16:0) → AMP + Phosphatidylethanolamine (dihexadecanoyl, n-C16:0) + Diphosphate  (cytosol)
   Genes: WP_014338523.1 or WP_014339709.1

80. Lysophospholipase L2 (2-acylglycerophosphoethanolamine, n-C18:0), EC 3.1.1.5
   2-Acyl-sn-glycero-3-phosphoethanolamine (n-C18:0) + H2O → Sn-Glycero-3-phosphoethanolamine + H+ + Octadecanoate (n-C18:0)  (cytosol)
   Genes: HU749_RS07715

81. 2-acyl-glycerophospho-ethanolamine acyltransferase (n-C18:0), EC 2.3.1.40
   2-Acyl-sn-glycero-3-phosphoethanolamine (n-C18:0) + ATP + Octadecanoate (n-C18:0) → AMP + Phosphatidylethanolamine (dioctadecanoyl, n-C18:0) + Diphosphate  (cytosol)
   Genes: WP_014338523.1 or WP_014339709.1

82. Phosphatidylglycerol phosphate phosphatase (periplasm, n-C14:0), EC 3.1.3.27
   H2O + Phosphatidylglycerophosphate (didodecanoyl, n-C12:0) → Phosphatidylglycerol (didodecanoyl, n-C12:0) + Phosphate  (periplasm)
   Genes: HU749_RS26575

83. Cardiolipin synthase (periplasmic, n-C12:0)
   2 Phosphatidylglycerol (didodecanoyl, n-C12:0) ⇌ Cardiolipin (tetradodecanoyl, n-C12:0) + Glycerol  (periplasm)
   Genes: WP_014336984.1 or WP_014340460.1 or WP_014340853.1 or WP_014340951.1

84. Cardiolipin hydrolase (periplasm, n-C12:0)
   Cardiolipin (tetradodecanoyl, n-C12:0) + H2O → H+ + 1,2-didodecanoyl-sn-glycerol 3-phosphate + Phosphatidylglycerol (didodecanoyl, n-C12:0)  (periplasm)

85. Phospholipase A2 (phosphatidate, n-C12:0) (periplasm), EC 3.1.1.4
   H2O + 1,2-didodecanoyl-sn-glycerol 3-phosphate → 1-dodecanoyl-sn-glycerol 3-phosphate + Dodecanoate (n-C12:0) + H+  (periplasm)

86. Lysophospholipase L1 (2-acylglycerophosphotidate, n-C12:0) (periplasm), EC 3.1.1.5
   1-dodecanoyl-sn-glycerol 3-phosphate + H2O → Dodecanoate (n-C12:0) + Glycerol 3-phosphate + H+  (periplasm)
   Genes: HU749_RS09615

87. Phospholipase A2 (phosphatidylglycerol, n-C12:0) (periplasm)
   H2O + Phosphatidylglycerol (didodecanoyl, n-C12:0) → 1-Acyl-sn-glycero-3-phosphoglycerol (n-C12:0) + Dodecanoate (n-C12:0) + H+  (periplasm)

88. Lysophospholipase L1 (2-acylglycerophosphoglycerol, n-C12:0) (periplasm)
   1-Acyl-sn-glycero-3-phosphoglycerol (n-C12:0) + H2O → Dodecanoate (n-C12:0) + Glycerophosphoglycerol + H+  (periplasm)
   Genes: HU749_RS09615

89. Cardiolipin synthase (periplasmic, n-C14:0)
   2 Phosphatidylglycerol (ditetradecanoyl, n-C14:0) ⇌ Cardiolipin (tetratetradecanoyl, n-C14:0) + Glycerol  (periplasm)
   Genes: WP_014336984.1 or WP_014340460.1 or WP_014340853.1

90. Cardiolipin hydrolase (periplasm, n-C14:0)
   Cardiolipin (tetratetradecanoyl, n-C14:0) + H2O → H+ + 1,2-ditetradecanoyl-sn-glycerol 3-phosphate + Phosphatidylglycerol (ditetradecanoyl, n-C14:0)  (periplasm)

91. Phospholipase A2 (phosphatidate, n-C14:0) (periplasm), EC 3.1.1.4
   H2O + 1,2-ditetradecanoyl-sn-glycerol 3-phosphate → 1-tetradecanoyl-sn-glycerol 3-phosphate + H+ + Tetradecanoate (n-C14:0)  (periplasm)

92. Lysophospholipase L1 (2-acylglycerophosphotidate, n-C14:0) (periplasm), EC 3.1.1.5
   1-tetradecanoyl-sn-glycerol 3-phosphate + H2O → Glycerol 3-phosphate + H+ + Tetradecanoate (n-C14:0)  (periplasm)
   Genes: HU749_RS09615

93. Cardiolipin synthase (periplasmic, n-C14:1)
   2 Phosphatidylglycerol (ditetradec-7-enoyl, n-C14:1) ⇌ Cardiolipin (tetratetradec-7-enoyl, n-C14:1) + Glycerol  (periplasm)
   Genes: WP_014336984.1 or WP_014340460.1 or WP_014340853.1

94. Cardiolipin hydrolase (periplasm, n-C14:1)
   Cardiolipin (tetratetradec-7-enoyl, n-C14:1) + H2O → H+ + 1,2-ditetradec-7-enoyl-sn-glycerol 3-phosphate + Phosphatidylglycerol (ditetradec-7-enoyl, n-C14:1)  (periplasm)

95. Phospholipase A2 (phosphatidate, n-C14:1) (periplasm), EC 3.1.1.4
   H2O + 1,2-ditetradec-7-enoyl-sn-glycerol 3-phosphate → 1-tetradec-7-enoyl-sn-glycerol 3-phosphate + H+ + Tetradecenoate (n-C14:1)  (periplasm)

96. Lysophospholipase L1 (2-acylglycerophosphotidate, n-C14:1) (periplasm), EC 3.1.1.5
   1-tetradec-7-enoyl-sn-glycerol 3-phosphate + H2O → Glycerol 3-phosphate + H+ + Tetradecenoate (n-C14:1)  (periplasm)
   Genes: HU749_RS09615

97. Cardiolipin synthase (periplasmic, n-C16:0)
   2 Phosphatidylglycerol (dihexadecanoyl, n-C16:0) ⇌ Cardiolipin (tetrahexadecanoyl, n-C16:0) + Glycerol  (periplasm)
   Genes: WP_014336984.1 or WP_014340460.1 or WP_014340853.1 or WP_014340951.1

98. Cardiolipin hydrolase (periplasm, n-C16:0)
   Cardiolipin (tetrahexadecanoyl, n-C16:0) + H2O → H+ + 1,2-dihexadecanoyl-sn-glycerol 3-phosphate + Phosphatidylglycerol (dihexadecanoyl, n-C16:0)  (periplasm)

99. Phospholipase A2 (phosphatidate, n-C16:0) (periplasm), EC 3.1.1.4
   H2O + 1,2-dihexadecanoyl-sn-glycerol 3-phosphate → 1-hexadecanoyl-sn-glycerol 3-phosphate + H+ + Hexadecanoate (n-C16:0)  (periplasm)

100. Lysophospholipase L1 (2-acylglycerophosphotidate, n-C16:0) (periplasm), EC 3.1.1.5
   1-hexadecanoyl-sn-glycerol 3-phosphate + H2O → Glycerol 3-phosphate + H+ + Hexadecanoate (n-C16:0)  (periplasm)
   Genes: HU749_RS09615

101. Cardiolipin synthase (periplasmic, n-C16:1)
   2 Phosphatidylglycerol (dihexadec-9-enoyl, n-C16:1) ⇌ Cardiolipin (tetrahexadec-9-enoyl, n-C16:1) + Glycerol  (periplasm)
   Genes: WP_014336984.1 or WP_014340460.1 or WP_014340853.1 or WP_014340951.1

102. Cardiolipin hydrolase (periplasm, n-C16:1)
   Cardiolipin (tetrahexadec-9-enoyl, n-C16:1) + H2O → H+ + 1,2-dihexadec-9-enoyl-sn-glycerol 3-phosphate + Phosphatidylglycerol (dihexadec-9-enoyl, n-C16:1)  (periplasm)

103. Phospholipase A2 (phosphatidate, n-C16:1) (periplasm)
   H2O + 1,2-dihexadec-9-enoyl-sn-glycerol 3-phosphate → 1-hexadec-9-enoyl-sn-glycerol 3-phosphate + H+ + Hexadecenoate (n-C16:1)  (periplasm)

104. Lysophospholipase L1 (2-acylglycerophosphotidate, n-C16:1) (periplasm)
   1-hexadec-9-enoyl-sn-glycerol 3-phosphate + H2O → Glycerol 3-phosphate + H+ + Hexadecenoate (n-C16:1)  (periplasm)
   Genes: HU749_RS09615

105. Cardiolipin synthase (periplasmic, n-C18:0)
   2 Phosphatidylglycerol (dioctadecanoyl, n-C18:0) ⇌ Cardiolipin (tetraoctadecanoyl, n-C18:0) + Glycerol  (periplasm)
   Genes: WP_014336984.1 or WP_014340460.1 or WP_014340853.1 or WP_014340951.1

106. Cardiolipin hydrolase (periplasm, n-C18:0)
   Cardiolipin (tetraoctadecanoyl, n-C18:0) + H2O → H+ + 1,2-dioctadecanoyl-sn-glycerol 3-phosphate + Phosphatidylglycerol (dioctadecanoyl, n-C18:0)  (periplasm)

107. Phospholipase A2 (phosphatidate, n-C18:0) (periplasm), EC 3.1.1.4
   H2O + 1,2-dioctadecanoyl-sn-glycerol 3-phosphate → 1-octadecanoyl-sn-glycerol 3-phosphate + H+ + Octadecanoate (n-C18:0)  (periplasm)

108. Lysophospholipase L1 (2-acylglycerophosphotidate, n-C18:0) (periplasm), EC 3.1.1.5
   1-octadecanoyl-sn-glycerol 3-phosphate + H2O → Glycerol 3-phosphate + H+ + Octadecanoate (n-C18:0)  (periplasm)
   Genes: HU749_RS09615

109. Cardiolipin synthase (periplasmic, n-C18:1)
   2 Phosphatidylglycerol (dioctadec-11-enoyl, n-C18:1) ⇌ Cardiolipin (tetraoctadec-11-enoyl, n-C18:1) + Glycerol  (periplasm)
   Genes: WP_014336984.1 or WP_014340460.1 or WP_014340853.1 or WP_014340951.1

110. Cardiolipin hydrolase (periplasm, n-C18:1)
   Cardiolipin (tetraoctadec-11-enoyl, n-C18:1) + H2O → H+ + 1,2-dioctadec-11-enoyl-sn-glycerol 3-phosphate + Phosphatidylglycerol (dioctadec-11-enoyl, n-C18:1)  (periplasm)

111. Phospholipase A2 (phosphatidate, n-C18:1) (periplasm)
   H2O + 1,2-dioctadec-11-enoyl-sn-glycerol 3-phosphate → 1-octadec-11-enoyl-sn-glycerol 3-phosphate + H+ + Octadecenoate (n-C18:1)  (periplasm)

112. Lysophospholipase L1 (2-acylglycerophosphotidate, n-C18:1) (periplasm)
   1-octadec-11-enoyl-sn-glycerol 3-phosphate + H2O → Glycerol 3-phosphate + H+ + Octadecenoate (n-C18:1)  (periplasm)
   Genes: HU749_RS09615

113. Phosphatidylglycerol phosphate phosphatase (periplasm, n-C16:0), EC 3.1.3.27
   H2O + Phosphatidylglycerophosphate (dihexadecanoyl, n-C16:0) → Phosphatidylglycerol (dihexadecanoyl, n-C16:0) + Phosphate  (periplasm)
   Genes: HU749_RS26575

114. Phosphatidylglycerol phosphate phosphatase (periplasm, n-C16:1), EC 3.1.3.27
   H2O + Phosphatidylglycerophosphate (dihexadec-9-enoyl, n-C16:1) → Phosphatidylglycerol (dihexadec-9-enoyl, n-C16:1) + Phosphate  (periplasm)
   Genes: HU749_RS26575

115. Phosphatidylglycerol phosphate phosphatase (periplasm, n-C18:0), EC 3.1.3.27
   H2O + Phosphatidylglycerophosphate (dioctadecanoyl, n-C18:0) → Phosphatidylglycerol (dioctadecanoyl, n-C18:0) + Phosphate  (periplasm)
   Genes: HU749_RS26575

116. Phosphatidylglycerol phosphate phosphatase (periplasm, n-C18:1), EC 3.1.3.27
   H2O + Phosphatidylglycerophosphate (dioctadec-11-enoyl, n-C18:1) → Phosphatidylglycerol (dioctadec-11-enoyl, n-C18:1) + Phosphate  (periplasm)
   Genes: HU749_RS26575

117. Phospholipase A1 (phosphatidylethanolamine, n-C14:1) (periplasm)
   H2O + Phosphatidylethanolamine (ditetradec-7-enoyl, n-C14:1) → 2-Acyl-sn-glycero-3-phosphoethanolamine (n-C14:1) + H+ + Tetradecenoate (n-C14:1)  (periplasm)

118. Phospholipase A2 (phosphatidylethanolamine, n-C12:0) (periplasm)
   H2O + Phosphatidylethanolamine (didodecanoyl, n-C12:0) → 1-Acyl-sn-glycero-3-phosphoethanolamine (n-C12:0) + Dodecanoate (n-C12:0) + H+  (periplasm)

119. Lysophospholipase L1 (2-acylglycerophosphoethanolamine, n-C12:0) (periplasm)
   1-Acyl-sn-glycero-3-phosphoethanolamine (n-C12:0) + H2O → Dodecanoate (n-C12:0) + Sn-Glycero-3-phosphoethanolamine + H+  (periplasm)
   Genes: HU749_RS09615

120. Phospholipase A2 (phosphatidylethanolamine, n-C14:0) (periplasm)
   H2O + Phosphatidylethanolamine (ditetradecanoyl, n-C14:0) → 1-Acyl-sn-glycero-3-phosphoethanolamine (n-C14:0) + H+ + Tetradecanoate (n-C14:0)  (periplasm)

121. Lysophospholipase L1 (2-acylglycerophosphoethanolamine, n-C14:0) (periplasm)
   1-Acyl-sn-glycero-3-phosphoethanolamine (n-C14:0) + H2O → Sn-Glycero-3-phosphoethanolamine + H+ + Tetradecanoate (n-C14:0)  (periplasm)
   Genes: HU749_RS09615

122. Phospholipase A2 (phosphatidylethanolamine, n-C14:1) (periplasm)
   H2O + Phosphatidylethanolamine (ditetradec-7-enoyl, n-C14:1) → 1-Acyl-sn-glycero-3-phosphoethanolamine (n-C14:1) + H+ + Tetradecenoate (n-C14:1)  (periplasm)

123. Lysophospholipase L1 (2-acylglycerophosphoethanolamine, n-C14:1) (periplasm)
   1-Acyl-sn-glycero-3-phosphoethanolamine (n-C14:1) + H2O → Sn-Glycero-3-phosphoethanolamine + H+ + Tetradecenoate (n-C14:1)  (periplasm)
   Genes: HU749_RS09615

124. Phospholipase A2 (phosphatidylethanolamine, n-C16:0) (periplasm)
   H2O + Phosphatidylethanolamine (dihexadecanoyl, n-C16:0) → 1-Acyl-sn-glycero-3-phosphoethanolamine (n-C16:0) + H+ + Hexadecanoate (n-C16:0)  (periplasm)

125. Lysophospholipase L1 (2-acylglycerophosphoethanolamine, n-C16:0) (periplasm)
   1-Acyl-sn-glycero-3-phosphoethanolamine (n-C16:0) + H2O → Sn-Glycero-3-phosphoethanolamine + H+ + Hexadecanoate (n-C16:0)  (periplasm)
   Genes: HU749_RS09615

126. Phospholipase A2 (phosphatidylethanolamine, n-C18:0) (periplasm)
   H2O + Phosphatidylethanolamine (dioctadecanoyl, n-C18:0) → 1-Acyl-sn-glycero-3-phosphoethanolamine (n-C18:0) + H+ + Octadecanoate (n-C18:0)  (periplasm)

127. Lysophospholipase L1 (2-acylglycerophosphoethanolamine, n-C18:0) (periplasm)
   1-Acyl-sn-glycero-3-phosphoethanolamine (n-C18:0) + H2O → Sn-Glycero-3-phosphoethanolamine + H+ + Octadecanoate (n-C18:0)  (periplasm)
   Genes: HU749_RS09615

Genes: WP_014338523.1, WP_014339709.1, acpP, WP_080570001.1, WP_014335793.1, WP_014336979.1, WP_014339459.1, WP_014340421.1, WP_014340522.1, WP_014336984.1, WP_014340460.1, WP_014340853.1, WP_014340951.1, WP_014336841.1, WP_014337301.1, HU749_RS26460, WP_014336793.1, WP_014336777.1, WP_014337666.1, WP_014340124.1, HU749_RS10600, WP_014339830.1, HU749_RS09615, HU749_RS07715, HU749_RS26575, pgsA, asd, WP_014338296.1, pssA

Subsystem: Glycerophospholipid metabolism